Tryptophan synthesis in Candidatus Pelagibacter ubique HTCC1062
Subsystem of Pelagibacter ubique HTCC1062 SEED model (ModelSEED/ProjectNotebooks), a genome-scale metabolic model of Candidatus Pelagibacter ubique HTCC1062. It holds 9 reactions and 8 genes.

- L-Glutamine + Chorismate → Pyruvate + L-Glutamate + H+ + Anthranilate in the cytosol. Chorismate pyruvate-lyase (amino-accepting) (EC 4.1.3.27), encoded by peg.1061 and peg.1062.
- Anthranilate + PRPP → PPi + N-5-phosphoribosyl-anthranilate in the cytosol. N-(5-Phospho-D-ribosyl)anthranilate:pyrophosphate (EC 2.4.2.18), encoded by peg.1060.
- N-5-phosphoribosyl-anthranilate ⇌ 1-(2-carboxyphenylamino)-1-deoxyribulose 5-phosphate in the cytosol. N-(5-Phospho-beta-D-ribosyl)anthranilate ketol-isomerase (EC 5.3.1.24), encoded by peg.799.
- H+ + 1-(2-carboxyphenylamino)-1-deoxyribulose 5-phosphate → H2O + CO2 + Indoleglycerol phosphate in the cytosol. 1-(2-Carboxyphenylamino)-1-deoxy-D-ribulose-5-phosphate (EC 4.1.1.48), encoded by peg.1059.
- L-Serine + Indoleglycerol phosphate ⇌ H2O + L-Tryptophan + Glyceraldehyde3-phosphate in the cytosol. L-Serine hydro-lyase (adding indoleglycerol-phosphate) (EC 4.2.1.20), encoded by peg.797 and peg.798.
- L-Serine + indol ⇌ H2O + L-Tryptophan in the cytosol. L-Serine hydro-lyase (adding indoleglycerol-phosphate) (EC 4.2.1.20), encoded by peg.797 and peg.798.
- Indoleglycerol phosphate ⇌ Glyceraldehyde3-phosphate + indol in the cytosol. (1S,2R)-1-C-(indol-3-yl)glycerol 3-phosphate (EC 4.1.2.8), encoded by peg.797 and peg.798.
- phosphoribosylformiminoaicar-phosphate ⇌ phosphoribulosylformimino-AICAR-phosphate in the cytosol. N-(5'-Phospho-D-ribosylformimino)-5-amino-1- (EC 5.3.1.16), encoded by peg.204.
- NH3 + Chorismate → H2O + Pyruvate + H+ + Anthranilate in the cytosol. Chorismate pyruvate-lyase (amino-accepting) (EC 4.1.3.27), encoded by peg.1061 and peg.1062.

Genes: peg.1059, peg.797, peg.798, peg.1061, peg.1062, peg.204, peg.1060, peg.799